Cardiolipin Biosynthesis CL(14:0/18:1(9Z)/20:2(11Z,14Z)/20:5(5Z,8Z,11Z,14Z,17Z)) (SMP0200952, PW202645)

Organism: Homo sapiens
Category: Metabolite Pathway / Metabolic

Summary
Cardiolipin (CL) is an important component of the inner mitochondrial membrane where it constitutes about 20% of the total lipid composition. It is essential for the optimal function of numerous enzymes that are involved in mitochondrial energy metabolism (Wikipedia). Cardiolipin biosynthesis occurs mainly in the mitochondria, but there also exists an alternative synthesis route for CDP-diacylglycerol that takes place in the endoplasmic reticulum. This second route may supplement this pathway. All membrane-localized enzymes are coloured dark green in the image. First, dihydroxyacetone phosphate (or glycerone phosphate) from glycolysis is used by the cytosolic enzyme glycerol-3-phosphate dehydrogenase [NAD(+)] to synthesize sn-glycerol 3-phosphate. Second, the mitochondrial outer membrane enzyme glycerol-3-phosphate acyltransferase esterifies an acyl-group to the sn-1 position of sn-glycerol 3-phosphate to form 1-acyl-sn-glycerol 3-phosphate (lysophosphatidic acid or LPA). Third, the enzyme 1-acyl-sn-glycerol-3-phosphate acyltransferase converts LPA into phosphatidic acid (PA or 1,2-diacyl-sn-glycerol 3-phosphate) by esterifying an acyl-group to the sn-2 position of the glycerol backbone. PA is then transferred to the inner mitochondrial membrane to continue cardiolipin synthesis. Fourth, magnesium-dependent phosphatidate cytidylyltransferase catalyzes the conversion of PA into CDP-diacylglycerol. Fifth, CDP-diacylglycerol--glycerol-3-phosphate 3-phosphatidyltransferase synthesizes phosphatidylglycerophosphate (PGP). Sixth, phosphatidylglycerophosphatase and protein-tyrosine phosphatase dephosphorylates PGP to form phosphatidylglycerol (PG). Last, cardiolipin synthase catalyzes the synthesis of cardiolipin by transferring a phosphatidyl group from a second CDP-diacylglycerol to PG. It requires a divalent metal cation cofactor.

Proteins
Glycerol-3-phosphate dehydrogenase [NAD(+)], cytoplasmic (GPD1, P21695); 1-Acyl-sn-glycerol-3-phosphate acyltransferase epsilon (AGPAT5, Q9NUQ2); Phosphatidate cytidylyltransferase 2 (CDS2, O95674); CDP-diacylglycerol--glycerol-3-phosphate 3-phosphatidyltransferase, mitochondrial (PGS1, Q32NB8); Phosphatidylglycerophosphatase and protein-tyrosine phosphatase 1 (PTPMT1, Q8WUK0); Cardiolipin synthase (CRLS1, Q9UJA2); Glycerol-3-phosphate acyltransferase

Genes in the diagram
GPAM

Metabolites
CDP-DG(14:0/18:1(9Z)); Coenzyme A; Cytidine monophosphate; Cytidine triphosphate; Dihydroxyacetone phosphate; Glycerol 3-phosphate; Hydrogen Ion; LysoPA(14:0/0:0); NAD; NADH; Oleoyl-CoA; PA(14:0/18:1(9Z)); PG(16:0/16:0); PGP(14:0/18:1(9Z)); Phosphate; Pyrophosphate; Tetradecanoyl-CoA ; Water

Reactions among these elements
1. Dihydroxyacetone phosphate + NADH => Glycerol 3-phosphate + NAD; catalyst: Glycerol-3-phosphate dehydrogenase [NAD(+)], cytoplasmic (GPD1)
2. CDP-DG(14:0/18:1(9Z)) + Glycerol 3-phosphate => PGP(14:0/18:1(9Z)) + Cytidine monophosphate; catalyst: CDP-diacylglycerol--glycerol-3-phosphate 3-phosphatidyltransferase, mitochondrial
3. Tetradecanoyl-CoA  + Glycerol 3-phosphate => Coenzyme A + LysoPA(14:0/0:0); catalyst: Glycerol-3-phosphate acyltransferase (GPAM), glycerol-3-phosphate acyltransferase
4. LysoPA(14:0/0:0) + Oleoyl-CoA => Coenzyme A + PA(14:0/18:1(9Z)); catalyst: 1-Acyl-sn-glycerol-3-phosphate acyltransferase epsilon

References
PMID 16678169, PMID 21173190, PMID 22409430, PMID 16460752, PMID 24549054, PMID 7772607, PMID 14702039, PMID 17974005